Phospholipid Biosynthesis CL(14:0/16:0/14:0/16:1(9Z)) (PW615205)

Organism: Halococcus morrhuae DSM 1307
Category: Metabolic
Propagated by homology from PW001871

Summary
Phospholipids are membrane components in E. coli. The major phospholipids of E. coli are phosphatidylethanolamine, phosphatidylglycerol, and cardiolipin. All phospholipids contain sn-glycerol-3-phosphate esterified with fatty acids at the sn-1 and sn-2 positions. The reaction starts from a glycerone phosphate (dihydroxyacetone phosphate) produced in glycolysis. The glycerone phosphate is transformed into an sn-glycerol 3-phosphate (glycerol 3 phosphate) by NADPH-driven glycerol-3-phosphate dehydrogenase. sn-Glycerol 3-phosphate is transformed to a 1-acyl-sn-glycerol 3-phosphate (lysophosphatidic acid). This can be achieved by an sn-glycerol-3-phosphate acyltransferase that interacts either with a long-chain acyl-CoA or with an acyl-[acp]. The 1-acyl-sn-glycerol 3-phosphate is transformed into a 1,2-diacyl-sn-glycerol 3-phosphate (phosphatidic acid) through a 1-acylglycerol-3-phosphate O-acyltransferase. This compound is then converted into a CPD-diacylglycerol through a CTP phosphatidate cytididyltransferase. CPD-diacylglycerol can be transformed either into an L-1-phosphatidylserine or an L-1-phosphatidylglycerol-phosphate through a phosphatidylserine synthase or a phosphatidylglycerophosphate synthase, respectively. The L-1-phosphatidylserine transforms into L-1-phosphatidylethanolamine through a phosphatidylserine decarboxylase. On the other hand, L-1-phosphatidylglycerol-phosphate gets transformed into an L-1-phosphatidyl-glycerol through a phosphatidylglycerophosphatase. These 2 products combine to produce a cardiolipin and an ethanolamine. The L-1 phosphatidyl-glycerol can also interact with cardiolipin synthase resulting in a glycerol and a cardiolipin.

Proteins
Transporter; Aldehyde oxidase; Xanthine dehydrogenase; Reductase; CDP-diacylglycerol--serine O-phosphatidyltransferase; Phospholipase; Pyruvate dehydrogenase

Genes in the diagram
trkA, C448_04896, C448_06975, carS, C448_05583, C448_06593, C448_04664, C448_00937, C448_11626, C448_04674

Metabolites
acyl-[acp] ; a holo-[acyl-carrier protein]; Carbon dioxide; CDP-DG(14:0/16:0); CDP-DG(14:0/16:1(9Z)); CL(14:0/16:0/14:0/16:1(9Z)); Coenzyme A; Cytidine monophosphate; Cytidine triphosphate; Dihydroxyacetone phosphate; Ethanolamine; Glycerol; Glycerol 3-phosphate; Hydrogen Ion; L-Serine; LysoPA(14:0/0:0); Molybdopterin; NADP; NADPH; PA(14:0/16:0); PE(14:0/16:0); PG(14:0/16:0); PG(14:0/16:1(9Z)); PGP(14:0/16:1(9Z)); Phosphate; Potassium; Protein; PS(14:0/16:0); Pyrophosphate; Tetradecanoyl-CoA ; Water